Path2Models BMID000000140243: Tropane, piperidine and pyridine alkaloid biosynthesis
Organism: Legionella longbeachae serogroup 1 (strain NSW150)
6 reactions and 7 genes.
The model assigns no subsystems; reactions are grouped by the KEGG pathway of their KEGG reaction, so a group may be only a fragment of its pathway. Arrows are two-way because the pipeline did not curate directions.

1. L-Phenylalanine:2-oxoglutarate aminotransferase (MNXR32168_i), EC 2.6.1.1, 2.6.1.24, 2.6.1.42, 2.6.1.5, 2.6.1.57, 2.6.1.58, 2.6.1.60, 2.6.1.7, 2.6.1.9
   2-oxoglutarate + L-phenylalanine ⇌ keto-phenylpyruvate + L-glutamate  (intracellular)
   Genes: hisC [LLO_1302] or hisC [LLO_1342] or LLO_RS16910 [LLO_3348] or MetaCyc_GJAR_1421_MONOMER or MetaCyc_GJAR_3594_MONOMER

2. L-phenylalanine:pyruvate aminotransferase (MNXR8072_i), EC 2.6.1.58
   pyruvate + L-phenylalanine ⇌ keto-phenylpyruvate + L-alanine zwitterion  (intracellular)
   Genes: hisC [LLO_1302] or hisC [LLO_1342] or LLO_RS16910 [LLO_3348]

3. L-Lysine:NAD+ 6-oxidoreductase (deaminating) (MNXR7284_i), EC 1.4.1.18
   H2O + L-lysinium(1+) + NAD(+) ⇌ H(+) + NADH(2-) + NH4(+) + allysine zwitterion  (intracellular)

4. (S)-2-Amino-6-oxohexanoate hydro-lyase (spontaneous) (MNXR317_i), EC 1.4.1.18
   H(+) + H2O + L-1-piperideine-6-carboxylate ⇌ allysine zwitterion  (intracellular)

5. putrescine:putrescine 4-aminobutyltransferase (ammonia-forming) (MNXR3050_i), EC 2.5.1.44
   NH4(+) + sym-homospermidinium(3+) ⇌ 2 putrescine  (intracellular)
   Genes: LLO_RS16880 [LLO_3342] or MetaCyc_GJAR_3588_MONOMER

6. L-lysine carboxy-lyase (cadaverine-forming) (MNXR3346_i), EC 4.1.1.18
   H(+) + L-lysinium(1+) ⇌ CO(2) + cadaverine  (intracellular)
   Genes: MetaCyc_GJAR_2358_MONOMER